EMBL GEMs Lactobacillus amylovorus 30SC, a genome-scale metabolic model of Lactobacillus amylovorus 30SC: subsystems with one or two reactions
The model file names no subsystems; reactions are grouped by the subsystem or pathway that their identifiers have in BiGG, VMH, KEGG or MetaCyc, so a group may be only a fragment of its pathway.

- Succinyl-CoA + 3-Oxoadipate -> 3-Oxoadipyl-CoA + Succinate in the cytosol. 3-oxoadipate CoA-transferase (EC 2.8.3.6), no gene assigned.
Subsystem: Aromatic Compounds Degradation, B Ketoadipate pathway

- Coenzyme A + 3-Oxoadipyl-CoA -> Acetyl-CoA + Succinyl-CoA in the cytosol. 3-oxoadipyl-CoA thiolase (EC 2.3.1.174), encoded by WP_013641640.1.
Subsystem: Benzoate degradation

- Acetyl phosphate + H2O -> Acetate + H+ + Phosphate in the cytosol. Acylphosphatase (2) (EC 3.6.1.7), encoded by WP_013438392.1.
Subsystem: Pyruvate Met

- DAMP + DATP <-> 2 DADP in the cytosol. Adenylate kinase (d form), encoded by WP_013641476.1.
Subsystem: Nucleotides

- Two linked disacharide tetrapeptide murein units (uncrosslinked, middle of chain) -> 2 N-Acetyl-D-glucosamine(anhydrous)N-Acetylmuramyl-tetrapeptide in the periplasm. Murein lytic transglycosylase (murein4p4p) (periplasm), no gene assigned.
- N-Acetyl-D-glucosamine(anhydrous)N-Acetylmuramyl-tetrapeptide + H2O -> L-alanine-D-glutamate-meso-2,6-diaminoheptanedioate-D-alanine + N-Acetyl-D-glucosamine(anhydrous)N-Acetylmuramic acid in the periplasm. N-Acetyl-D-glucosamine(anhydrous)N-Acetylmuramyl-tetrapeptide amidase (periplasm), no gene assigned.
Subsystem: Murein Recycling

- 5-amino-1-(5-phospho-D-ribosyl)imidazole + H2O -> 4-Amino-5-hydroxymethyl-2-methylpyrimidine + Glycolaldehyde + 0.5 O2 + Phosphate in the cytosol. 4 amino 5 hydroxymethyl 2 methylpyrimidine synthetase, no gene assigned.
Subsystem: Coenzymes and prosthetic groups

- 5-amino-1-(5-phospho-D-ribosyl)imidazole + ATP + CO2 + H2O -> 5-amino-1-(5-phospho-D-ribosyl)imidazole-4-carboxylate + ADP + 2 H+ + Phosphate in the cytosol. Phosphoribosylaminoimidazole carboxylase  ATP dependent, encoded by WP_013642319.1 and WP_022087251.1.
Subsystem: Purine metabolism (De novo)

- 5-amino-1-(5-phospho-D-ribosyl)imidazole + CO2 <-> 5-amino-1-(5-phospho-D-ribosyl)imidazole-4-carboxylate + H+ in the cytosol. Phosphoribosylaminoimidazole carboxylase (EC 4.1.1.21), no gene assigned.
Subsystem: IMP Biosynthesis

- D-Glyceraldehyde + H+ + Nicotinamide adenine dinucleotide phosphate - reduced -> Glycerol + Nicotinamide adenine dinucleotide phosphate in the cytosol. Alcohol dehydrogenase  glycerol  NADP (EC 1.1.1.72), encoded by WP_013437383.1.
- ATP + Dihydroxyacetone -> ADP + Dihydroxyacetone phosphate + H+ in the cytosol. Dihydroxyacetone kinase (EC 2.7.1.29), encoded by WP_013641807.1.
Subsystem: Glycerolipid metabolism

- Formaldehyde + H2O + Nicotinamide adenine dinucleotide -> Formate + 2 H+ + Nicotinamide adenine dinucleotide - reduced in the cytosol. Aldehyde dehydrogenase  formaldehyde  NAD (EC 1.2.1.46), encoded by WP_081456861.1.
Subsystem: Redox Metabolism

- Dihydroxyacetone phosphate -> Methylglyoxal + Phosphate in the cytosol. Methylglyoxal synthase (EC 4.2.3.3), encoded by WP_013437362.1 (can also be spontaneous).
- H+ + Methylglyoxal + Nicotinamide adenine dinucleotide phosphate - reduced -> Acetol + Nicotinamide adenine dinucleotide phosphate in the cytosol. Aldose reductase (methylglyoxal) (EC 1.1.1.-), encoded by WP_013642585.1.
Subsystem: Methylglyoxal Metabolism

- 2-Demethylmenaquinone 8 + S-Adenosyl-L-methionine + H+ -> S-Adenosyl-L-homocysteine + Menaquinol 8 in the cytosol. S-adenosylmethione:2-demthylmenaquinone methyltransferase (menaquinone 8), no gene assigned.
Subsystem: Ubiquinone Biosynthesis

- ATP [cytosol] + H2O [cytosol] + L-Arginine [extracellular space] -> ADP [cytosol] + L-Arginine [cytosol] + H+ [cytosol] + Phosphate [cytosol]. L-arginine transport via ABC system (EC 3.6.3.21), encoded by WP_013436980.1 and WP_013438558.1 and WP_014566125.1.
Subsystem: ATP-driven transport

- Ornithine [cytosol] + L-Arginine [extracellular space] <-> L-Arginine [cytosol] + Ornithine [extracellular space]. Arginine/ornithine antiporter, encoded by WP_013437534.1.
Subsystem: ARG transport

- ATP + Coenzyme A + 4 H+ + Benzoate -> AMP + Diphosphate + Benzoyl-CoA in the cytosol. Benzoate CoA ligase (EC 6.2.1.25), no gene assigned.
- Coenzyme A + 4 H+ + O-Succinylbenzoyl-CoA <-> Succinyl-CoA + Benzoyl-CoA in the cytosol. Benzoylsuccinyl-CoA thiolase, no gene assigned.
Subsystem: Aromatic Compound degradation

- ATP + CO2 + Ammonium <-> ADP + Carbamoyl phosphate + 2 H+ in the cytosol. Carbamate kinase (EC 2.7.2.2), encoded by WP_013438108.1.
Subsystem: Nitrogen metabolism

- H2O + Choline sulfate -> Choline + H+ + Sulfate in the cytosol. CHOLINE-SULFATASE-RXN (EC 3.1.6.6), encoded by WP_013437271.1.
Subsystem: Alternate Carbon and Nitrogen source, Amines and Polyamines Metabolism

- L-Aspartate 4-semialdehyde + H+ + Nicotinamide adenine dinucleotide phosphate - reduced + Putrescine -> H2O + Nicotinamide adenine dinucleotide phosphate + Carboxyspermidine in the cytosol. Carboxyspermidine dehydrogenase (EC 1.5.1.43), no gene assigned.
- H+ + Carboxyspermidine -> CO2 + Spermidine in the cytosol. Carboxynorspermidine decarboxylase (EC 4.1.1.96), no gene assigned.
Subsystem: Amino Acid Metabolism

- ATP + Deoxyadenosine -> ADP + DAMP + H+ in the cytosol. Deoxyadenosine kinase (EC 2.7.1.76), encoded by WP_013642588.1.
- ATP + IDP -> ADP + ITP in the cytosol. Nucleoside diphosphate kinase  ATPIDP (EC 2.7.4.6), no gene assigned.
Subsystem: Purine metabolism

- Dihydroneopterin -> Glycolaldehyde + 2 Amino 4 hydroxy 6 hydroxymethyl 7 8 dihydropteridine in the cytosol. Dihydroneopterin aldolase, no gene assigned.
- 4-Aminobenzoate + 2 Amino 4 hydroxy 6 hydroxymethyl 7 8 dihydropteridine -> Dihydropteroate + H2O in the cytosol. Dihydropteroate synthase, no gene assigned.
Subsystem: Folate biosynthesis

- Farnesyl diphosphate + 7 Isopentenyl diphosphate -> 7 Diphosphate + All trans Decaprenyl diphosphate in the cytosol. Decaprenyl synthase (EC 2.5.1.91), no gene assigned.
- Isopentenyl diphosphate + All trans Decaprenyl diphosphate -> Diphosphate + Undecaprenyl diphosphate in the cytosol. Undecaprenyl-diphosphate synthase, encoded by WP_013438144.1.
Subsystem: Polyprenyl Metabolism

- 3 H+ + Malonyl-[acyl-carrier protein] + 2 Nicotinamide adenine dinucleotide phosphate - reduced + Octadecanoyl-ACP (n-C18:0ACP) -> Acyl carrier protein + CO2 + H2O + 2 Nicotinamide adenine dinucleotide phosphate + Eicosanoyl-ACP (n-C20:0) in the cytosol. Fatty acid biosynthesis (n-C20:0), no gene assigned.
Subsystem: Fatty acid synthesis

- D-Fructose 1-phosphate <-> Dihydroxyacetone phosphate + D-Glyceraldehyde in the cytosol. D Fructose 1 phosphate D glyceraldehyde 3 phosphate lyase (EC 4.1.2.13), encoded by WP_013438491.1.
Subsystem: Fructose and mannose metabolism

- Methanesulfonate + O2 + Flavin mononucleotide reduced -> Formaldehyde + FMN + H+ + H2O + Sulfite in the cytosol. FmnRD dependent monooxygenase  methanesulfonate, no gene assigned.
Subsystem: Phosphate and sulfur

- FMN + H+ + Nicotinamide adenine dinucleotide phosphate - reduced -> Nicotinamide adenine dinucleotide phosphate + Flavin mononucleotide reduced in the cytosol. FMN reductase  NADPH dependent, encoded by WP_013437301.1.
Subsystem: Membrane bioenergetics

- Alpha-D-Galactose 1-phosphate + H+ + UTP <-> Diphosphate + UDPgalactose in the cytosol. Galactose 1 phosphate uridylyltransferase (EC 2.7.7.64), encoded by WP_013642258.1.
- H2O + Raffinose -> D-Galactose + Sucrose in the cytosol. Raffinose galactohydrolase (EC 3.2.1.22), encoded by WP_013642253.1.
Subsystem: Galactose metabolism

- ATP + L-Glutamate + Ammonium -> ADP + L-Glutamine + H+ + Phosphate in the cytosol. Glutamine synthetase (EC 6.3.1.2), encoded by WP_013642275.1.
- L-Glutamate + H2O + Nicotinamide adenine dinucleotide phosphate <-> 2-Oxoglutarate + H+ + Nicotinamide adenine dinucleotide phosphate - reduced + Ammonium in the cytosol. Glutamate dehydrogenase (NADP) (EC 1.4.1.4), no gene assigned.
Subsystem: Glutamate metabolism

- ATP + (R)-Glycerate -> 3-Phospho-D-glycerate + ADP + H+ in the cytosol. Glycerate kinase (EC 2.7.1.31), encoded by WP_013641690.1.
Subsystem: Glyoxylate Metabolism

- Glycolate + O2 -> Glyoxylate + Hydrogen peroxide in the cytosol. Glycolate oxidase (EC 1.1.3.15), no gene assigned.
- Glyoxylate + L-Serine <-> Glycine + Hydroxypyruvate in the cytosol. Serine-glyoxilate aminotransferase (EC 2.6.1.45), no gene assigned.
Subsystem: Glyoxylate and dicarboxylate metabolism

- H+ + Indolepyruvate <-> CO2 + Indole 3 acetaldehyde in the cytosol. Indole 3 pyruvate decarboxylase (EC 4.1.1.74), no gene assigned.
Subsystem: Tyrosine, Tryptophan, and Phenylalanine Metabolism

- Myo-Inositol + Nicotinamide adenine dinucleotide -> H+ + Nicotinamide adenine dinucleotide - reduced + 2-Inosose in the cytosol. Inositol 2-dehydrogenase (EC 1.1.1.18), encoded by WP_013437037.1.
Subsystem: Central Metabolism

- Flavin adenine dinucleotide reduced + H+ + 5,10-Methylenetetrahydrofolate -> 5-Methyltetrahydrofolate + Flavin adenine dinucleotide oxidized in the cytosol. 5,10-methylenetetrahydrofolate reductase (FADH2) (EC 1.7.99.5), no gene assigned.
- D-4'-Phosphopantothenate + CTP + L-Cysteine -> N-((R)-4-Phosphopantothenoyl)-L-cysteine + CDP + H+ + Phosphate in the cytosol. Phosphopantothenate-cysteine ligase (EC 6.3.2.5), encoded by WP_013437749.1.
Subsystem: Vitamins and Cofactor Biosynthesis

- H+ + Nicotinate + 5-Phospho-alpha-D-ribose 1-diphosphate -> Nicotinate D-ribonucleotide + Diphosphate in the cytosol. NAPRTase (EC 2.4.2.11), encoded by WP_013437348.1 or WP_013642343.1.
Subsystem: Nicotinate and nicotinamide metabolism

- ATP + H2O -> ADP + H+ + Phosphate in the cytosol. Nucleoside-triphosphatase (ATP) (EC 3.6.4.9), encoded by WP_013438129.1 or WP_013641460.1 or WP_013642172.1.
- ATP + H2O -> ADP + H+ + Phosphate in the cytosol. ATP maintenance requirement (EC 3.6.1.15, 3.6.1.3, 3.6.1.5), spontaneous (no gene).
Subsystem: Biomass and maintenance functions

- H+ + Pyruvate + Lipoamide -> CO2 + S-Acetyldihydrolipoamide in the cytosol. Pyruvate dehydrogenase (lipoamide) (EC 1.2.4.1), encoded by WP_013642107.1.
- Coenzyme A + S-Acetyldihydrolipoamide <-> Acetyl-CoA + Dihydrolipoamide in the cytosol. Pyruvate dehydrogenase (dihydrolipoamide) reversible (EC 2.3.1.12), no gene assigned.
Subsystem: Gluconeogenesis

- Nicotinamide adenine dinucleotide + Dihydrolipoamide -> H+ + Nicotinamide adenine dinucleotide - reduced + Lipoamide in the cytosol. Pyruvate dehydrogenase (dihydrolipoamide dehydrogenase) reversible (EC 1.8.1.4), encoded by WP_013642107.1.
Subsystem: TCA cycle

- ATP + Bicarbonate + Propanoyl-CoA -> ADP + H+ + (S)-Methylmalonyl-CoA + Phosphate in the cytosol. Propionyl-CoA carboxylase (EC 6.4.1.3), no gene assigned.
Subsystem: Propanoate metabolism

- ATP + Diphosphate -> ADP + Inorganic triphosphate in the cytosol. Polyphosphate kinase, encoded by WP_013437098.1 or WP_013641916.1.
- ATP + Phosphate -> ADP + Diphosphate in the cytosol. Polyphosphate kinase, encoded by WP_013437098.1.
Subsystem: Respiration

- ATP + Alpha-D-Ribose 5-phosphate <-> AMP + H+ + 5-Phospho-alpha-D-ribose 1-diphosphate in the cytosol. Phosphoribosylpyrophosphate synthetase (EC 2.7.6.1), encoded by WP_013641440.1.
Subsystem: Histidine metabolism

- ATP + D-Ribulose 5-phosphate -> ADP + H+ + D-Ribulose 1,5-bisphosphate in the cytosol. Phosphoribulokinase (EC 2.7.1.19), no gene assigned.
Subsystem: Calvin cycle/Pentose phosphate pathway

- 399 H2O + Pullulan (n=1200 repeat units, alpha-1,4 and alph-1,6 bounds) -> 400 Maltotriose in the extracellular space. Pullulane hydrolysis by alpha-1,6 pullulanase and ?, encoded by WP_013641571.1.
Subsystem: Starch metabolism

- O2 + Pyridoxine -> Hydrogen peroxide + Pyridoxal in the cytosol. Pyridoxine oxidase (EC 1.4.3.5), no gene assigned.
Subsystem: Vitamin B6 metabolism

- 2 Hydrogen peroxide + Pyridoxamine -> 2 H2O + Ammonium + 0.5 O2 + Pyridoxal in the cytosol. Pyridoxal oxidase (EC 1.4.3.5), no gene assigned.
Subsystem: Pyridoxine Metabolism

- H2O + Raffinose -> D-Fructose + Melibiose in the cytosol. Raffinose hydrolyzing enzyme (EC 3.2.1.26), encoded by WP_013437217.1 or WP_013642416.1.
Subsystem: Raffinose Metabolism

- H2O + Raffinose -> D-Fructose + Melibiose in the periplasm. Raffinose hydrolase (EC 3.2.1.26), encoded by WP_013642416.1.
Subsystem: Alternate Carbon source

- O2 + D-Ribulose 1,5-bisphosphate -> 2-Phosphoglycolate + 3-Phospho-D-glycerate + 2 H+ in the cytosol. Ribulose-bisphosphate carboxylase (EC 4.1.1.39), no gene assigned.
Subsystem: Carbon fixation

- ATP + D-Ribulose -> ADP + H+ + D-Ribulose 5-phosphate in the cytosol. RBK Dr (EC 2.7.1.16, 2.7.1.47), no gene assigned.
Subsystem: Pentose and glucuronate interconversions

- D-Fructose 6-phosphate + UDPglucose -> H+ + Sucrose 6-phosphate + UDP in the cytosol. Sucrose phosphate synthase (EC 2.4.1.14), no gene assigned.
Subsystem: Glycogen and sucrose metabolism

- DTDP-L-rhamnose + Nicotinamide adenine dinucleotide phosphate <-> DTDP-4-dehydro-6-deoxy-L-mannose + H+ + Nicotinamide adenine dinucleotide phosphate - reduced in the cytosol. DTDP-4-dehydrorhamnose reductase (EC 1.1.1.133), encoded by WP_081456872.1.
Subsystem: Lipopolysaccharide biosynthesis

- 2-Oxoglutarate + L-Tryptophan <-> L-Glutamate + Indolepyruvate in the cytosol. Tryptophan transaminase (EC 2.6.1.27), encoded by WP_013642165.1.
Subsystem: Tryptophan metabolism

- 2 Reduced glutathione + Thiosulfate <-> Oxidized glutathione + Hydrogen sulfide + Sulfite in the cytosol. Thiosulfate Reductase (EC 2.8.1.3), no gene assigned.
Subsystem: Sulfur metabolism

- H2O + UDP-N-acetyl-D-glucosamine -> N-Acetyl-D-mannosamine + H+ + UDP in the cytosol. UDP-N-acetyl-D-glucosamine 2-epimerase (Hydrolysis) (EC 5.1.3.7), encoded by WP_013641636.1.
Subsystem: Aminosugar metabolism